Roseburia hominis A2-183 (liaochen1988/DFdynamics): Glycerophospholipid metabolism (part 2 of 2)
Organism: Roseburia hominis
161 reactions and 23 genes.
The model file names no subsystems; reactions are grouped by the subsystem or pathway that their identifiers have in BiGG, VMH, KEGG or MetaCyc, so a group may be only a fragment of its pathway.

reaction | equation | compartment | EC | gene rule | PMID
PAAI17P: anteisoheptadecanoyl-phosphatidic acid phosphatase | H2O + 1,2-dianteisoheptadecanoyl-sn-glycerol 3-phosphate (14-methyl-hexadecanoyl, anteiso-C17) => 1,2-Dianteisoheptadecanoyl-sn-glycerol + phosphate | cytoplasm | 3.1.3.4 | - | -
AIHDUDPMG: anteisoheptadecanoyl-UDP-glucosyltransferase (monoglucosyl) | 1,2-Dianteisoheptadecanoyl-sn-glycerol + UDPglucose <=> H+ + Monoglucosyl-1,2 dianteisoheptadecanoylglycerol + UDP | cytoplasm | - | g.26995.CDS.830 | -
AIHDUPDG: anteisoheptadecanoyl-UDP-glucosyltransferase (diglucosyl) | Monoglucosyl-1,2 dianteisoheptadecanoylglycerol + UDPglucose <=> Diglucosyl-1,2 dianteisoheptadecanoylglycerol + H+ + UDP | cytoplasm | - | g.26995.CDS.830 | -
G3PATAI17: anteisoheptadecanoyl-glycerol-3-phosphate O-acyltransferase | fa12coa,Anteiso-C17:0 CoA Anteisoheptadecanoyl-CoA + Glycerol 3-phosphate => 1-anteisoheptadecanoyl-sn-glycerol 3-phosphate (14-methyl-hexadecanoyl, anteiso-C17) + CoA | cytoplasm | 2.3.1.15 | (g.26995.CDS.1188 or g.26995.CDS.990) and g.26995.CDS.1004 | -
AIPDUDPMG: anteisopentadecanoyl-UDP-glucosyltransferase (monoglucosyl) | 1,2-Dianteisopentadecanoyl-sn-glycerol + UDPglucose <=> H+ + Monoglucosyl-1,2 dianteisopentadecanoylglycerol + UDP | cytoplasm | - | g.26995.CDS.830 | -
AIPDUDPG: anteisopentadecanoyl-UDP-glucosyltransferase (diglucosyl) | Monoglucosyl-1,2 dianteisopentadecanoylglycerol + UDPglucose <=> Diglucosyl-1,2 dianteisopentadecanoylglycerol + H+ + UDP | cytoplasm | - | g.26995.CDS.830 | -
GPDDA1: Glycerophosphodiester Phosphodiesterase (Glycerophosphocholine) | sn-Glycero-3-phosphocholine + H2O => Choline + Glycerol 3-phosphate + H+ | cytoplasm | 3.1.4.2, 3.1.4.46 | g.26995.CDS.886 | -
G3PAT120: glycerol-3-phosphate acyltransferase (C12:0) | Dodecanoyl-ACP (n-C12:0ACP) + Glycerol 3-phosphate => 1-acyl-sn-glycerol 3-phosphate(2-) + acyl carrier protein | cytoplasm | 2.3.1.15 | (g.26995.CDS.1188 or g.26995.CDS.990) and g.26995.CDS.1004 | -
AGPAT120: 1-tetradecanoyl-sn-glycerol 3-phosphate O-acyltransferase (n-C12:0) | 1-acyl-sn-glycerol 3-phosphate(2-) + Dodecanoyl-ACP (n-C12:0ACP) => acyl carrier protein + 1,2-didodecanoyl-sn-glycerol 3-phosphate | cytoplasm | 2.3.1.51 | g.26995.CDS.1126 or g.26995.CDS.2118 | -
DASYN120: CDP-diacylglycerol synthetase (n-C12:0) | CTP + H+ + 1,2-didodecanoyl-sn-glycerol 3-phosphate => CDP-1,2-didodecanoylglycerol + Diphosphate | cytoplasm | 2.7.7.41 | g.26995.CDS.1064 | -
PGSA120: Phosphatidylglycerol synthase (n-C12:0) | CDP-1,2-didodecanoylglycerol + Glycerol 3-phosphate => CMP + H+ + Phosphatidylglycerophosphate (didodecanoyl, n-C12:0) | cytoplasm | 2.7.8.5 | g.26995.CDS.3378 or g.26995.CDS.1017 | -
PGPP120: phosphatidylglycerol phosphate phosphatase (n-C14:0) | H2O + Phosphatidylglycerophosphate (didodecanoyl, n-C12:0) => Phosphatidylglycerol (didodecanoyl, n-C12:0) + phosphate | cytoplasm | 3.1.3.27 | g.26995.CDS.1172 or g.26995.CDS.2613 | -
PSSA120: Phosphatidylserine syntase (n-C12:0) | CDP-1,2-didodecanoylglycerol + L-serine => CMP + H+ + phosphatidylserine (didodecanoyl, n-C12:0) | cytoplasm | 2.7.8.8 | - | -
PSD120: Phosphatidylserine decarboxylase (n-C12:0) | H+ + phosphatidylserine (didodecanoyl, n-C12:0) => CO2 + phosphatidylethanolamine (didodecanoyl, n-C12:0) | cytoplasm | 4.1.1.65 | - | -
LPLIPAL1A120: Lysophospholipase L1 (2-acylglycerophosphotidate, n-C12:0) | 1-acyl-sn-glycerol 3-phosphate(2-) + H2O => laurate + Glycerol 3-phosphate + H+ | cytoplasm | 3.1.1.5 | g.26995.CDS.402 or g.26995.CDS.847 | -
G3PAT140: glycerol-3-phosphate acyltransferase (C14:0) | Glycerol 3-phosphate + Myristoyl-ACP (n-C14:0ACP) => 1-tetradecanoyl-sn-glycerol 3-phosphate + acyl carrier protein | cytoplasm | 2.3.1.15 | (g.26995.CDS.1188 or g.26995.CDS.990) and g.26995.CDS.1004 | -
AGPAT140: 1-tetradecanoyl-sn-glycerol 3-phosphate O-acyltransferase (n-C14:0) | 1-tetradecanoyl-sn-glycerol 3-phosphate + Myristoyl-ACP (n-C14:0ACP) => acyl carrier protein + 1,2-ditetradecanoyl-sn-glycerol 3-phosphate | cytoplasm | 2.3.1.51 | g.26995.CDS.1126 or g.26995.CDS.2118 | -
LPLIPAL1A140: Lysophospholipase L1 (2-acylglycerophosphotidate, n-C14:0) | 1-tetradecanoyl-sn-glycerol 3-phosphate + H2O => Glycerol 3-phosphate + H+ + tetradecanoate (n-C14:0) | cytoplasm | 3.1.1.5 | g.26995.CDS.402 or g.26995.CDS.847 | -
G3PAT141: glycerol-3-phosphate acyltransferase (C14:1) | Glycerol 3-phosphate + cis-tetradec-7-enoyl-[acyl-carrier protein] (n-C14:1) => 1-tetradec-7-enoyl-sn-glycerol 3-phosphate + acyl carrier protein | cytoplasm | 2.3.1.15 | (g.26995.CDS.1188 or g.26995.CDS.990) and g.26995.CDS.1004 | -
AGPAT141: 1-tetradec-7-enoyl-sn-glycerol 3-phosphate O-acyltransferase (n-C14:1) | 1-tetradec-7-enoyl-sn-glycerol 3-phosphate + cis-tetradec-7-enoyl-[acyl-carrier protein] (n-C14:1) => acyl carrier protein + 1,2-ditetradec-7-enoyl-sn-glycerol 3-phosphate | cytoplasm | 2.3.1.51 | g.26995.CDS.1126 or g.26995.CDS.2118 | -
DASYN141: CDP-diacylglycerol synthetase (n-C14:1) | CTP + H+ + 1,2-ditetradec-7-enoyl-sn-glycerol 3-phosphate => CDP-1,2-ditetradec-7-enoylglycerol + Diphosphate | cytoplasm | 2.7.7.41 | g.26995.CDS.1064 | -
PGSA141: Phosphatidylglycerol synthase (n-C14:1) | CDP-1,2-ditetradec-7-enoylglycerol + Glycerol 3-phosphate => CMP + H+ + Phosphatidylglycerophosphate (ditetradec-7-enoyl, n-C14:1) | cytoplasm | 2.7.8.5 | g.26995.CDS.3378 or g.26995.CDS.1017 | -
PGPP141: phosphatidylglycerol phosphate phosphatase (n-C14:1) | H2O + Phosphatidylglycerophosphate (ditetradec-7-enoyl, n-C14:1) => Phosphatidylglycerol (ditetradec-7-enoyl, n-C14:1) + phosphate | cytoplasm | 3.1.3.27 | g.26995.CDS.1172 or g.26995.CDS.2613 | -
PSSA141: Phosphatidylserine syntase (n-C14:1) | CDP-1,2-ditetradec-7-enoylglycerol + L-serine => CMP + H+ + phosphatidylserine (ditetradec-7-enoyl, n-C14:1) | cytoplasm | 2.7.8.8 | 622312.4.peg.2048 | -
LPLIPAL1A141: Lysophospholipase L1 (2-acylglycerophosphotidate, n-C14:1) | 1-tetradec-7-enoyl-sn-glycerol 3-phosphate + H2O => Glycerol 3-phosphate + H+ + tetradecenoate (n-C14:1) | cytoplasm | 3.1.1.5 | g.26995.CDS.402 or g.26995.CDS.847 | -
G3PAT160: glycerol-3-phosphate acyltransferase (C16:0) | Glycerol 3-phosphate + Palmitoyl-ACP (n-C16:0ACP) => 1-hexadecanoyl-sn-glycerol 3-phosphate + acyl carrier protein | cytoplasm | 2.3.1.15 | (g.26995.CDS.1188 or g.26995.CDS.990) and g.26995.CDS.1004 | -
AGPAT160: 1-hexadecanoyl-sn-glycerol 3-phosphate O-acyltransferase (n-C16:0) | 1-hexadecanoyl-sn-glycerol 3-phosphate + Palmitoyl-ACP (n-C16:0ACP) => acyl carrier protein + 1,2-dihexadecanoyl-sn-glycerol 3-phosphate | cytoplasm | 2.3.1.51 | g.26995.CDS.1126 or g.26995.CDS.2118 | -
LPLIPAL1A160: Lysophospholipase L1 (2-acylglycerophosphotidate, n-C16:0) | 1-hexadecanoyl-sn-glycerol 3-phosphate + H2O => Glycerol 3-phosphate + H+ + Hexadecanoate (n-C16:0) | cytoplasm | 3.1.1.5 | g.26995.CDS.402 or g.26995.CDS.847 | -
G3PAT161: glycerol-3-phosphate acyltransferase (C16:1) | Glycerol 3-phosphate + cis-hexadec-9-enoyl-[acyl-carrier protein] (n-C16:1) => 1-hexadec-9-enoyl-sn-glycerol 3-phosphate + acyl carrier protein | cytoplasm | 2.3.1.15 | (g.26995.CDS.1188 or g.26995.CDS.990) and g.26995.CDS.1004 | -
AGPAT161: 1-hexadec-7-enoyl-sn-glycerol 3-phosphate O-acyltransferase (n-C16:1) | 1-hexadec-9-enoyl-sn-glycerol 3-phosphate + cis-hexadec-9-enoyl-[acyl-carrier protein] (n-C16:1) => acyl carrier protein + 1,2-dihexadec-9-enoyl-sn-glycerol 3-phosphate | cytoplasm | 2.3.1.51 | g.26995.CDS.1126 or g.26995.CDS.2118 | -
DASYN161: CDP-diacylglycerol synthetase (n-C16:1) | CTP + H+ + 1,2-dihexadec-9-enoyl-sn-glycerol 3-phosphate => CDP-1,2-dihexadec-9-enoylglycerol + Diphosphate | cytoplasm | 2.7.7.41 | g.26995.CDS.1064 | -
PGSA161: Phosphatidylglycerol synthase (n-C16:1) | CDP-1,2-dihexadec-9-enoylglycerol + Glycerol 3-phosphate => CMP + H+ + Phosphatidylglycerophosphate (dihexadec-9-enoyl, n-C16:1) | cytoplasm | 2.7.8.5 | g.26995.CDS.3378 or g.26995.CDS.1017 | -
PGPP161: phosphatidylglycerol phosphate phosphatase (n-C16:1) | H2O + Phosphatidylglycerophosphate (dihexadec-9-enoyl, n-C16:1) => Phosphatidylglycerol (dihexadec-9-enoyl, n-C16:1) + phosphate | cytoplasm | 3.1.3.27 | g.26995.CDS.1172 or g.26995.CDS.2613 | -
PSSA161: Phosphatidylserine syntase (n-C16:1) | CDP-1,2-dihexadec-9-enoylglycerol + L-serine => CMP + H+ + phosphatidylserine (dihexadec-9-enoyl, n-C16:1) | cytoplasm | 2.7.8.8 | 622312.4.peg.2048 | -
LPLIPAL1A161: Lysophospholipase L1 (2-acylglycerophosphotidate, n-C16:1) | 1-hexadec-9-enoyl-sn-glycerol 3-phosphate + H2O => Glycerol 3-phosphate + H+ + Hexadecenoate (n-C16:1) | cytoplasm | 3.1.1.5 | g.26995.CDS.402 or g.26995.CDS.847 | -
G3PAT180: glycerol-3-phosphate acyltransferase (C18:0) | Glycerol 3-phosphate + Octadecanoyl-ACP (n-C18:0ACP) => 1-octadecanoyl-sn-glycerol 3-phosphate + acyl carrier protein | cytoplasm | 2.3.1.15 | (g.26995.CDS.1188 or g.26995.CDS.990) and g.26995.CDS.1004 | -
AGPAT180: 1-octadecanoyl-sn-glycerol 3-phosphate O-acyltransferase (n-C18:0) | 1-octadecanoyl-sn-glycerol 3-phosphate + Octadecanoyl-ACP (n-C18:0ACP) => acyl carrier protein + 1,2-dioctadecanoyl-sn-glycerol 3-phosphate | cytoplasm | 2.3.1.51 | g.26995.CDS.1126 or g.26995.CDS.2118 | -
LPLIPAL1A180: Lysophospholipase L1 (2-acylglycerophosphotidate, n-C18:0) | 1-octadecanoyl-sn-glycerol 3-phosphate + H2O => Glycerol 3-phosphate + H+ + octadecanoate (n-C18:0) | cytoplasm | 3.1.1.5 | g.26995.CDS.402 or g.26995.CDS.847 | -
G3PAT181: glycerol-3-phosphate acyltransferase (C18:1) | Glycerol 3-phosphate + cis-octadec-11-enoyl-[acyl-carrier protein] (n-C18:1) => 1-octadec-11-enoyl-sn-glycerol 3-phosphate + acyl carrier protein | cytoplasm | 2.3.1.15 | (g.26995.CDS.1188 or g.26995.CDS.990) and g.26995.CDS.1004 | -
AGPAT181: 1-octadec-7-enoyl-sn-glycerol 3-phosphate O-acyltransferase (n-C18:1) | 1-octadec-11-enoyl-sn-glycerol 3-phosphate + cis-octadec-11-enoyl-[acyl-carrier protein] (n-C18:1) => acyl carrier protein + 1,2-dioctadec-11-enoyl-sn-glycerol 3-phosphate | cytoplasm | 2.3.1.51 | g.26995.CDS.1126 or g.26995.CDS.2118 | -
DASYN181: CDP-diacylglycerol synthetase (n-C18:1) | CTP + H+ + 1,2-dioctadec-11-enoyl-sn-glycerol 3-phosphate => CDP-1,2-dioctadec-11-enoylglycerol + Diphosphate | cytoplasm | 2.7.7.41 | g.26995.CDS.1064 | -
PGSA181: Phosphatidylglycerol synthase (n-C18:1) | CDP-1,2-dioctadec-11-enoylglycerol + Glycerol 3-phosphate => CMP + H+ + Phosphatidylglycerophosphate (dioctadec-11-enoyl, n-C18:1) | cytoplasm | 2.7.8.5 | g.26995.CDS.3378 or g.26995.CDS.1017 | -
PGPP181: phosphatidylglycerol phosphate phosphatase (n-C18:1) | H2O + Phosphatidylglycerophosphate (dioctadec-11-enoyl, n-C18:1) => Phosphatidylglycerol (dioctadec-11-enoyl, n-C18:1) + phosphate | cytoplasm | 3.1.3.27 | g.26995.CDS.1172 or g.26995.CDS.2613 | -
PSSA181: Phosphatidylserine syntase (n-C18:1) | CDP-1,2-dioctadec-11-enoylglycerol + L-serine => CMP + H+ + phosphatidylserine (dioctadec-11-enoyl, n-C18:1) | cytoplasm | 2.7.8.8 | 622312.4.peg.2048 | -
LPLIPAL1A181: Lysophospholipase L1 (2-acylglycerophosphotidate, n-C18:1) | 1-octadec-11-enoyl-sn-glycerol 3-phosphate + H2O => Glycerol 3-phosphate + H+ + octadecenoate (n-C18:1) | cytoplasm | 3.1.1.5 | g.26995.CDS.402 or g.26995.CDS.847 | -
G3PD1: Glycerol-3-Phosphate Dehydrogenase (NAD) | Glycerol 3-phosphate + NAD+ <=> Dihydroxyacetone phosphate + H+ + NADH | cytoplasm | 1.1.1.94 | g.26995.CDS.1315 or g.26995.CDS.153 | -
LPLIPAL1E120: Lysophospholipase L1 (2-acylglycerophosphoethanolamine, n-C12:0) | 1-Acyl-sn-glycero-3-phosphoethanolamine (n-C12:0) + H2O => laurate + sn-Glycero-3-phosphoethanolamine + H+ | cytoplasm | 3.1.1.5 | g.26995.CDS.402 or g.26995.CDS.847 | -
GPDDA2: Glycerophosphodiester phosphodiesterase (Glycerophosphoethanolamine) | sn-Glycero-3-phosphoethanolamine + H2O => Ethanolamine + Glycerol 3-phosphate + H+ | cytoplasm | 3.1.4.46 | g.26995.CDS.886 | -
LPLIPAL1E140: Lysophospholipase L1 (2-acylglycerophosphoethanolamine, n-C14:0) | 1-Acyl-sn-glycero-3-phosphoethanolamine (n-C14:0) + H2O => sn-Glycero-3-phosphoethanolamine + H+ + tetradecanoate (n-C14:0) | cytoplasm | 3.1.1.5 | g.26995.CDS.402 or g.26995.CDS.847 | -
LPLIPAL1E141: Lysophospholipase L1 (2-acylglycerophosphoethanolamine, n-C14:1) | 1-Acyl-sn-glycero-3-phosphoethanolamine (n-C14:1) + H2O => sn-Glycero-3-phosphoethanolamine + H+ + tetradecenoate (n-C14:1) | cytoplasm | 3.1.1.5 | g.26995.CDS.402 or g.26995.CDS.847 | -
LPLIPAL1E160: Lysophospholipase L1 (2-acylglycerophosphoethanolamine, n-C16:0) | 1-Acyl-sn-glycero-3-phosphoethanolamine (n-C16:0) + H2O => sn-Glycero-3-phosphoethanolamine + H+ + Hexadecanoate (n-C16:0) | cytoplasm | 3.1.1.5 | g.26995.CDS.402 or g.26995.CDS.847 | -
LPLIPAL1E161: Lysophospholipase L1 (2-acylglycerophosphoethanolamine, n-C16:1) | 1-Acyl-sn-glycero-3-phosphoethanolamine (n-C16:1) + H2O => sn-Glycero-3-phosphoethanolamine + H+ + Hexadecenoate (n-C16:1) | cytoplasm | 3.1.1.5 | g.26995.CDS.402 or g.26995.CDS.847 | -
LPLIPAL1E180: Lysophospholipase L1 (2-acylglycerophosphoethanolamine, n-C18:0) | 1-Acyl-sn-glycero-3-phosphoethanolamine (n-C18:0) + H2O => sn-Glycero-3-phosphoethanolamine + H+ + octadecanoate (n-C18:0) | cytoplasm | 3.1.1.5 | g.26995.CDS.402 or g.26995.CDS.847 | -
LPLIPAL1E181: Lysophospholipase L1 (2-acylglycerophosphoethanolamine, n-C18:1) | 1-Acyl-sn-glycero-3-phosphoethanolamine (n-C18:1) + H2O => sn-Glycero-3-phosphoethanolamine + H+ + octadecenoate (n-C18:1) | cytoplasm | 3.1.1.5 | g.26995.CDS.402 or g.26995.CDS.847 | -
LPLIPAL1G120: Lysophospholipase L1 (2-acylglycerophosphoglycerol, n-C12:0) | 1-Acyl-sn-glycero-3-phosphoglycerol (n-C12:0) + H2O => laurate + Glycerophosphoglycerol + H+ | cytoplasm | 3.1.1.5 | g.26995.CDS.402 or g.26995.CDS.847 | -
GPDDA4: Glycerophosphodiester phosphodiesterase (Glycerophosphoglycerol) | Glycerophosphoglycerol + H2O => Glycerol 3-phosphate + Glycerol + H+ | cytoplasm | 3.1.4.46 | g.26995.CDS.886 | -
LPLIPAL1G140: Lysophospholipase L1 (2-acylglycerophosphoglycerol, n-C14:0) | 1-Acyl-sn-glycero-3-phosphoglycerol (n-C14:0) + H2O => Glycerophosphoglycerol + H+ + tetradecanoate (n-C14:0) | cytoplasm | 3.1.1.5 | g.26995.CDS.402 or g.26995.CDS.847 | -
LPLIPAL1G141: Lysophospholipase L1 (2-acylglycerophosphoglycerol, n-C14:1) | 1-Acyl-sn-glycero-3-phosphoglycerol (n-C14:1) + H2O => Glycerophosphoglycerol + H+ + tetradecenoate (n-C14:1) | cytoplasm | 3.1.1.5 | g.26995.CDS.402 or g.26995.CDS.847 | -
LPLIPAL1G160: Lysophospholipase L1 (2-acylglycerophosphoglycerol, n-C16:0) | 1-Acyl-sn-glycero-3-phosphoglycerol (n-C16:0) + H2O => Glycerophosphoglycerol + H+ + Hexadecanoate (n-C16:0) | cytoplasm | 3.1.1.5 | g.26995.CDS.402 or g.26995.CDS.847 | -
LPLIPAL1G161: Lysophospholipase L1 (2-acylglycerophosphoglycerol, n-C16:1) | 1-Acyl-sn-glycero-3-phosphoglycerol (n-C16:1) + H2O => Glycerophosphoglycerol + H+ + Hexadecenoate (n-C16:1) | cytoplasm | 3.1.1.5 | g.26995.CDS.402 or g.26995.CDS.847 | -
LPLIPAL1G180: Lysophospholipase L1 (2-acylglycerophosphoglycerol, n-C18:0) | 1-Acyl-sn-glycero-3-phosphoglycerol (n-C18:0) + H2O => Glycerophosphoglycerol + H+ + octadecanoate (n-C18:0) | cytoplasm | 3.1.1.5 | g.26995.CDS.402 or g.26995.CDS.847 | -
LPLIPAL1G181: Lysophospholipase L1 (2-acylglycerophosphoglycerol, n-C18:1) | 1-Acyl-sn-glycero-3-phosphoglycerol (n-C18:1) + H2O => Glycerophosphoglycerol + H+ + octadecenoate (n-C18:1) | cytoplasm | 3.1.1.5 | g.26995.CDS.402 or g.26995.CDS.847 | -
LPLIPAL2A120: Lysophospholipase L2 (2-acylglycerophosphotidate, n-C12:0) | 2-dodecanoyl-sn-glycerol 3-phosphate + H2O => laurate + Glycerol 3-phosphate + 2 H+ | cytoplasm | 3.1.1.5 | g.26995.CDS.402 or g.26995.CDS.847 | -
LPLIPAL2A140: Lysophospholipase L2 (2-acylglycerophosphotidate, n-C14:0) | 2-tetradecanoyl-sn-glycerol 3-phosphate + H2O => Glycerol 3-phosphate + 2 H+ + tetradecanoate (n-C14:0) | cytoplasm | 3.1.1.5 | g.26995.CDS.402 or g.26995.CDS.847 | -
LPLIPAL2A141: Lysophospholipase L2 (2-acylglycerophosphotidate, n-C14:1) | 2-tetradec-7-enoyl-sn-glycerol 3-phosphate + H2O => Glycerol 3-phosphate + 2 H+ + tetradecenoate (n-C14:1) | cytoplasm | 3.1.1.5 | g.26995.CDS.402 or g.26995.CDS.847 | -
LPLIPAL2A160: Lysophospholipase L2 (2-acylglycerophosphotidate, n-C16:0) | 2-hexadecanoyl-sn-glycerol 3-phosphate + H2O => Glycerol 3-phosphate + 2 H+ + Hexadecanoate (n-C16:0) | cytoplasm | 3.1.1.5 | g.26995.CDS.402 or g.26995.CDS.847 | -
LPLIPAL2A161: Lysophospholipase L2 (2-acylglycerophosphotidate, n-C16:1) | 2-hexadec-9-enoyl-sn-glycerol 3-phosphate + H2O => Glycerol 3-phosphate + 2 H+ + Hexadecenoate (n-C16:1) | cytoplasm | 3.1.1.5 | g.26995.CDS.402 or g.26995.CDS.847 | -
LPLIPAL2A180: Lysophospholipase L2 (2-acylglycerophosphotidate, n-C18:0) | 2-octadecanoyl-sn-glycerol 3-phosphate + H2O => Glycerol 3-phosphate + 2 H+ + octadecanoate (n-C18:0) | cytoplasm | 3.1.1.5 | g.26995.CDS.402 or g.26995.CDS.847 | -
LPLIPAL2A181: Lysophospholipase L2 (2-acylglycerophosphotidate, n-C18:1) | 2-octadec-11-enoyl-sn-glycerol 3-phosphate + H2O => Glycerol 3-phosphate + 2 H+ + octadecenoate (n-C18:1) | cytoplasm | 3.1.1.5 | g.26995.CDS.402 or g.26995.CDS.847 | -
LPLIPAL2E120: Lysophospholipase L2 (2-acylglycerophosphoethanolamine, n-C12:0) | 2-Acyl-sn-glycero-3-phosphoethanolamine (n-C12:0) + H2O => laurate + sn-Glycero-3-phosphoethanolamine + H+ | cytoplasm | 3.1.1.5 | g.26995.CDS.402 or g.26995.CDS.847 | -
LPLIPAL2E140: Lysophospholipase L2 (2-acylglycerophosphoethanolamine, n-C14:0) | 2-Acyl-sn-glycero-3-phosphoethanolamine (n-C14:0) + H2O => sn-Glycero-3-phosphoethanolamine + H+ + tetradecanoate (n-C14:0) | cytoplasm | 3.1.1.5 | g.26995.CDS.402 or g.26995.CDS.847 | -
LPLIPAL2E141: Lysophospholipase L2 (2-acylglycerophosphoethanolamine, n-C14:1) | 2-Acyl-sn-glycero-3-phosphoethanolamine (n-C14:1) + H2O => sn-Glycero-3-phosphoethanolamine + H+ + tetradecenoate (n-C14:1) | cytoplasm | 3.1.1.5 | g.26995.CDS.402 or g.26995.CDS.847 | -
LPLIPAL2E160: Lysophospholipase L2 (2-acylglycerophosphoethanolamine, n-C16:0) | 2-Acyl-sn-glycero-3-phosphoethanolamine (n-C16:0) + H2O => sn-Glycero-3-phosphoethanolamine + H+ + Hexadecanoate (n-C16:0) | cytoplasm | 3.1.1.5 | g.26995.CDS.402 or g.26995.CDS.847 | -
LPLIPAL2E161: Lysophospholipase L2 (2-acylglycerophosphoethanolamine, n-C16:1) | 2-Acyl-sn-glycero-3-phosphoethanolamine (n-C16:1) + H2O => sn-Glycero-3-phosphoethanolamine + H+ + Hexadecenoate (n-C16:1) | cytoplasm | 3.1.1.5 | g.26995.CDS.402 or g.26995.CDS.847 | -
LPLIPAL2E180: Lysophospholipase L2 (2-acylglycerophosphoethanolamine, n-C18:0) | 2-Acyl-sn-glycero-3-phosphoethanolamine (n-C18:0) + H2O => sn-Glycero-3-phosphoethanolamine + H+ + octadecanoate (n-C18:0) | cytoplasm | 3.1.1.5 | g.26995.CDS.402 or g.26995.CDS.847 | -
LPLIPAL2E181: Lysophospholipase L2 (2-acylglycerophosphoethanolamine, n-C18:1) | 2-Acyl-sn-glycero-3-phosphoethanolamine (n-C18:1) + H2O => sn-Glycero-3-phosphoethanolamine + H+ + octadecenoate (n-C18:1) | cytoplasm | 3.1.1.5 | g.26995.CDS.402 or g.26995.CDS.847 | -
LPLIPAL2G120: Lysophospholipase L2 (2-acylglycerophosphoglycerol, n-C12:0) | 2-Acyl-sn-glycero-3-phosphoglycerol (n-C12:0) + H2O => laurate + Glycerophosphoglycerol + H+ | cytoplasm | 3.1.1.5 | g.26995.CDS.402 or g.26995.CDS.847 | -
LPLIPAL2G140: Lysophospholipase L2 (2-acylglycerophosphoglycerol, n-C14:0) | 2-Acyl-sn-glycero-3-phosphoglycerol (n-C14:0) + H2O => Glycerophosphoglycerol + H+ + tetradecanoate (n-C14:0) | cytoplasm | 3.1.1.5 | g.26995.CDS.402 or g.26995.CDS.847 | -
LPLIPAL2G141: Lysophospholipase L2 (2-acylglycerophosphoglycerol, n-C14:1) | 2-Acyl-sn-glycero-3-phosphoglycerol (n-C14:1) + H2O => Glycerophosphoglycerol + H+ + tetradecenoate (n-C14:1) | cytoplasm | 3.1.1.5 | g.26995.CDS.402 or g.26995.CDS.847 | -
LPLIPAL2G160: Lysophospholipase L2 (2-acylglycerophosphoglycerol, n-C16:0) | 2-Acyl-sn-glycero-3-phosphoglycerol (n-C16:0) + H2O => Glycerophosphoglycerol + H+ + Hexadecanoate (n-C16:0) | cytoplasm | 3.1.1.5 | g.26995.CDS.402 or g.26995.CDS.847 | -
LPLIPAL2G161: Lysophospholipase L2 (2-acylglycerophosphoglycerol, n-C16:1) | 2-Acyl-sn-glycero-3-phosphoglycerol (n-C16:1) + H2O => Glycerophosphoglycerol + H+ + Hexadecenoate (n-C16:1) | cytoplasm | 3.1.1.5 | g.26995.CDS.402 or g.26995.CDS.847 | -
LPLIPAL2G180: Lysophospholipase L2 (2-acylglycerophosphoglycerol, n-C18:0) | 2-Acyl-sn-glycero-3-phosphoglycerol (n-C18:0) + H2O => Glycerophosphoglycerol + H+ + octadecanoate (n-C18:0) | cytoplasm | 3.1.1.5 | g.26995.CDS.402 or g.26995.CDS.847 | -
LPLIPAL2G181: Lysophospholipase L2 (2-acylglycerophosphoglycerol, n-C18:1) | 2-Acyl-sn-glycero-3-phosphoglycerol (n-C18:1) + H2O => Glycerophosphoglycerol + H+ + octadecenoate (n-C18:1) | cytoplasm | 3.1.1.5 | g.26995.CDS.402 or g.26995.CDS.847 | -